One subsystem of Lactobacillus salivarius strain 609_LSAL (Tjmoutinho/Lactobacillus), a genome-scale metabolic model of Ligilactobacillus salivarius: 8 reactions and 7 genes.
The model file names no subsystems; reactions are grouped by the subsystem or pathway that their identifiers have in BiGG, VMH, KEGG or MetaCyc, so a group may be only a fragment of its pathway.

1. Nicotinamide amidohydrolase, EC 3.5.1.19, 3.5.1.4
   H2O + Nicotinamide -> NH3 + Niacin  (cytosol)
   Genes: 1624_._26_._peg_._1165

2. Nicotinate D-ribonucleotide:diphosphate phosphoribosyltransferase, EC 2.4.2.11
   PPi + Nicotinate ribonucleotide <-> PRPP + Niacin  (cytosol)
   Genes: 1624_._26_._peg_._641

3. Nicotinate-nucleotide:pyrophosphate phosphoribosyltransferase (carboxylating), EC 2.4.2.19
   H+ + PRPP + Quinolinate -> CO2 + PPi + Nicotinate ribonucleotide  (cytosol)
   Genes: 1624_._26_._peg_._1489

4. ATP:nicotinamide-nucleotide adenylyltransferase, EC 2.7.7.1, 2.7.7.18
   ATP + Nicotinate ribonucleotide <-> PPi + Deamido-NAD  (cytosol)
   Genes: 1624_._26_._peg_._178 or 1624_._26_._peg_._178

5. deamido-NAD+:ammonia ligase (AMP-forming), EC 6.3.1.5, 6.3.5.1
   ATP + NH3 + Deamido-NAD -> NAD + PPi + AMP + 2 H+  (cytosol)
   Genes: 1624_._26_._peg_._642

6. ATP:N-ribosylnicotinamide 5'-phosphotransferase, EC 2.7.1.22
   ATP + N-Ribosylnicotinamide <-> ADP + H+ + Nicotinamide ribonucleotide  (cytosol)
   Genes: 1624_._26_._peg_._222

7. ATP:nicotinamide-nucleotide adenylyltransferase, EC 2.7.7.1, 2.7.7.18
   ATP + Nicotinamide ribonucleotide <-> NAD + PPi  (cytosol)
   Genes: 1624_._26_._peg_._178

8. ATP:NAD+ 2'-phosphotransferase, EC 2.7.1.23
   ATP + NAD <-> NADP + ADP + H+  (cytosol)
   Genes: 1624_._26_._peg_._1484

Subsystem: Nicotinate and nicotinamide metabolism